Calvin-Benson cycle in an organism or community that the file does not name
Subsystem of Model Exported from COBRA Toolbox (emilpaulitz/PCM), a genome-scale metabolic model of an organism or community that the file does not name. It holds 19 reactions and 53 genes.

- NADP+ + Malate → NADPH + CO2, carbon dioxide + Pyruvate in the chloroplast. (S)-Malate:NADP+ oxidoreductase(oxaloacetate-decarboxylating) (EC 1.1.1.40), encoded by LOC102578500 or LOC102598765 or lcl_NW_006239428.1_prot_XP_006364722.1_33367 or lcl_NW_006239428.1_prot_XP_015159557.1_33366 or lcl_NW_006239428.1_prot_XP_015159558.1_33368 or lcl_NW_006239428.1_prot_XP_015159559.1_33369.
- Adenosine 5-triphosphate + Orthophosphate + Pyruvate → Diphosphate, Pyrophosphate + Adenosine 5-monophosphate + Phosphoenolpyruvate + H+, proton in the chloroplast. ATP:pyruvate,phosphate phosphotransferase (EC 2.7.9.1), encoded by lcl_NW_006239461.1_prot_XP_006365278.1_34078.
- NADP+ + Malate ⇌ NADPH + Oxaloacetate + H+, proton in the chloroplast. (S)-malate:NADP+ oxidoreductase (EC 1.1.1.82), encoded by LOC102582818 or lcl_NW_006239290.1_prot_XP_006361712.1_29584.
- alpha-Ketoglutarate, 2-Oxoglutarate + Aspartate ⇌ Glutamate + Oxaloacetate in the chloroplast. L-Aspartate:2-oxoglutarate aminotransferase (EC 2.6.1.1), encoded by LOC102605614 or lcl_NW_006238996.1_prot_NP_001274906.1_9469 or lcl_NW_006238996.1_prot_XP_006345635.1_9468.
- alpha-Ketoglutarate, 2-Oxoglutarate + L-Alanine ⇌ Pyruvate + Glutamate in the chloroplast. L-alanine:2-oxoglutarate aminotransferase (EC 2.6.1.2), encoded by LOC102601418 or lcl_NW_006238964.1_prot_XP_006342897.1_6063 or lcl_NW_006238964.1_prot_XP_015162214.1_6062 or lcl_NW_006239026.1_prot_XP_015164735.1_13091 or lcl_NW_006239169.1_prot_XP_006357426.1_24298 or lcl_NW_006239172.1_prot_XP_006357614.1_24517.
- NAD+ + Orthophosphate + Glyceraldehyde 3-phosphate ⇌ NADH + H+, proton + 3-Phospho-D-glyceroyl phosphate in the chloroplast. D-glyceraldehyde-3-phosphate:NAD+ oxidoreductase (phosphorylating) (EC 1.2.1.12, 1.2.1.59), encoded by LOC102589564.
- NADPH + H+, proton + 3-Phospho-D-glyceroyl phosphate → NADP+ + Orthophosphate + Glyceraldehyde 3-phosphate in the chloroplast. D-glyceraldehyde-3-phosphate:NADP+ oxidoreductase (phosphorylating) (EC 1.2.1.13, 1.2.1.59), encoded by (lcl_NW_006239217.1_prot_XP_006359279.1_26636 and (lcl_NW_006238958.1_prot_XP_006342156.2_5216 or lcl_NW_006238962.1_prot_XP_006342537.1_5667)) or ((lcl_NW_006238958.1_prot_XP_006342156.2_5216 or lcl_NW_006238962.1_prot_XP_006342537.1_5667) and lcl_NW_006239217.1_prot_XP_006359279.1_26636).
- Glyceraldehyde 3-phosphate ⇌ Dihydroxyacetone phosphate in the chloroplast. D-glyceraldehyde-3-phosphate aldose-ketose-isomerase (EC 5.3.1.1), encoded by LOC102583463 or LOC102601486 or lcl_NW_006239669.1_prot_XP_006367334.1_36688.
- Fructose 1,6-bisphosphate ⇌ 4 H+, proton + Dihydroxyacetone phosphate + Glyceraldehyde 3-phosphate in the chloroplast. D-fructose-1,6-bisphosphate D-glyceraldehyde-3-phosphate-lyase (glycerone-phosphate-forming) (EC 4.1.2.13), encoded by LOC102577738 or LOC102606020 or lcl_NW_006238946.1_prot_XP_006340703.1_3433 or lcl_NW_006238978.1_prot_NP_001274808.1_7678 or lcl_NW_006239251.1_prot_XP_015170415.1_28232 or lcl_NW_006239302.1_prot_NP_001274972.1_29933.
- D-Fructose 6-phosphate + Glyceraldehyde 3-phosphate ⇌ 2 H+, proton + Xylulose 5-phosphate + Erythrose 4-phosphate in the chloroplast. D-Fructose 6-phosphate:D-glyceraldehyde-3-phosphate glycolaldehyde transferase (EC 2.2.1.1), encoded by LOC102588555 or TK or lcl_NW_006238995.1_prot_XP_006345515.1_9323 or lcl_NW_006239830.1_prot_NP_001275202.1_37287.
- ThPP, Thiamine pyrophosphate + 2 H+, proton + Xylulose 5-phosphate ⇌ Glyceraldehyde 3-phosphate + alpha,beta-Dihydroxyethyl-TPP in the chloroplast. D-xylulose-5-phosphate:thiamin diphosphate glycolaldehydetransferase; (EC 2.2.1.1), encoded by LOC102588555 or TK or lcl_NW_006238995.1_prot_XP_006345515.1_9323 or lcl_NW_006239830.1_prot_NP_001275202.1_37287.
- ThPP, Thiamine pyrophosphate + 2 H+, proton + Sedoheptulose 7-phosphate ⇌ D-Ribose 5-phosphate + alpha,beta-Dihydroxyethyl-TPP in the chloroplast. D-sedoheptulose-7-phosphate:thiamin diphosphate glycolaldehydetransferase (EC 2.2.1.1), encoded by LOC102588555 or TK or lcl_NW_006238995.1_prot_XP_006345515.1_9323 or lcl_NW_006239830.1_prot_NP_001275202.1_37287.
- D-Ribose 5-phosphate ⇌ Ribulose 5-phosphate in the chloroplast. D-ribose-5-phosphate aldose-ketose-isomerase (EC 5.3.1.6), encoded by LOC102588569.
- Adenosine 5-triphosphate + Ribulose 5-phosphate → Adenosine 5-diphosphate + H+, proton + Ribulose 1,5-bisphosphate in the chloroplast. Ru5P kinase (EC 2.7.1.19), encoded by LOC102591470 or lcl_NW_006239074.1_prot_XP_006352922.1_18519. KEGG R01523.
- Adenosine 5-triphosphate + 3-Phosphoglycerate ⇌ Adenosine 5-diphosphate + 3-Phospho-D-glyceroyl phosphate in the chloroplast. ATP:3-phospho-D-glycerate 1-phosphotransferase (EC 2.7.2.3), encoded by LOC102605730 or lcl_NW_006239000.1_prot_NP_001275227.1_9945 or lcl_NW_006239000.1_prot_NP_001275451.1_9946.
- H2O, water + CO2, carbon dioxide + Ribulose 1,5-bisphosphate → 2 H+, proton + 2 3-Phosphoglycerate + rubisco carboxylation/oxygenation constraint in the chloroplast. RuBisCO (EC 4.1.1.39), encoded by ((lcl_NC_008096.2_prot_YP_635647.1_30 or lcl_NC_008096.2_prot_YP_635647.1_37912) and At1g67090) or ((lcl_NC_008096.2_prot_YP_635647.1_30 or lcl_NC_008096.2_prot_YP_635647.1_37912) and At5g38410) or ((lcl_NC_008096.2_prot_YP_635647.1_30 or lcl_NC_008096.2_prot_YP_635647.1_37912) and At5g38420) or ((lcl_NC_008096.2_prot_YP_635647.1_30 or lcl_NC_008096.2_prot_YP_635647.1_37912) and At5g38430). KEGG R00024.
- Sedoheptulose 1,7-bisphosphate ⇌ Dihydroxyacetone phosphate + Erythrose 4-phosphate in the chloroplast. sedoheptulose 1,7-bisphosphate D-glyceraldehyde-3-phosphate-lyase (EC 4.1.2.13), encoded by LOC102577738 or LOC102606020 or lcl_NW_006238946.1_prot_XP_006340703.1_3433 or lcl_NW_006238978.1_prot_NP_001274808.1_7678 or lcl_NW_006239251.1_prot_XP_015170415.1_28232 or lcl_NW_006239302.1_prot_NP_001274972.1_29933.
- H2O, water + Fructose 1,6-bisphosphate → Orthophosphate + 2 H+, proton + D-Fructose 6-phosphate in the chloroplast. D-Fructose-1,6-bisphosphate 1-phosphohydrolase (EC 3.1.3.11), encoded by LOC102577434 or LOC102590778 or lcl_NW_006239032.1_prot_XP_006349477.1_14246 or lcl_NW_006239346.1_prot_NP_001274840.1_31301.
- H2O, water + Sedoheptulose 1,7-bisphosphate → Orthophosphate + Sedoheptulose 7-phosphate in the chloroplast. Sedoheptulose 1,7-bisphosphate 1-phosphohydrolase (EC 3.1.3.11, 3.1.3.37), encoded by LOC102577434 or LOC102583431 or LOC102590778 or lcl_NW_006239128.1_prot_XP_006355654.1_21990.

Genes: lcl_NW_006239461.1_prot_XP_006365278.1_34078, LOC102578500, LOC102598765, lcl_NW_006239428.1_prot_XP_006364722.1_33367, lcl_NW_006239428.1_prot_XP_015159557.1_33366, lcl_NW_006239428.1_prot_XP_015159558.1_33368, lcl_NW_006239428.1_prot_XP_015159559.1_33369, LOC102601418, lcl_NW_006238964.1_prot_XP_006342897.1_6063, lcl_NW_006238964.1_prot_XP_015162214.1_6062, lcl_NW_006239026.1_prot_XP_015164735.1_13091, lcl_NW_006239169.1_prot_XP_006357426.1_24298, lcl_NW_006239172.1_prot_XP_006357614.1_24517, LOC102582818, lcl_NW_006239290.1_prot_XP_006361712.1_29584, LOC102605614, lcl_NW_006238996.1_prot_NP_001274906.1_9469, lcl_NW_006238996.1_prot_XP_006345635.1_9468, LOC102577434, LOC102590778, lcl_NW_006239032.1_prot_XP_006349477.1_14246, lcl_NW_006239346.1_prot_NP_001274840.1_31301, LOC102583463, LOC102601486, lcl_NW_006239669.1_prot_XP_006367334.1_36688, LOC102588569, LOC102589564, lcl_NW_006239217.1_prot_XP_006359279.1_26636, lcl_NW_006238958.1_prot_XP_006342156.2_5216, lcl_NW_006238962.1_prot_XP_006342537.1_5667, LOC102588555, TK, lcl_NW_006238995.1_prot_XP_006345515.1_9323, lcl_NW_006239830.1_prot_NP_001275202.1_37287, LOC102577738, LOC102606020, lcl_NW_006238946.1_prot_XP_006340703.1_3433, lcl_NW_006238978.1_prot_NP_001274808.1_7678, lcl_NW_006239251.1_prot_XP_015170415.1_28232, lcl_NW_006239302.1_prot_NP_001274972.1_29933, LOC102605730, lcl_NW_006239000.1_prot_NP_001275227.1_9945, lcl_NW_006239000.1_prot_NP_001275451.1_9946, LOC102583431, lcl_NW_006239128.1_prot_XP_006355654.1_21990, lcl_NC_008096.2_prot_YP_635647.1_30, lcl_NC_008096.2_prot_YP_635647.1_37912, At1g67090, At5g38410, At5g38420, At5g38430, LOC102591470, lcl_NW_006239074.1_prot_XP_006352922.1_18519